Nitrogen metabolism in Toxoplasma gondii ME49
Subsystem of model_Tgondii_diamond (BioSystemsUM/merlinv4_paper), a genome-scale metabolic model of Toxoplasma gondii ME49. It holds 6 reactions and 5 genes.

- H2O + NAD+ + Nitrite <=> H+ + NADH + Nitrate in the inside. Nitrite + NAD+ + H2O <=> Nitrate + NADH + H+ (EC 1.7.1.1, 1.7.1.2), encoded by TGME49_276110.
- L-Glutamate + H2O + NAD+ <=> H+ + Ammonia + NADH + 2-Oxoglutarate in the inside. L-Glutamate + NAD+ + H2O <=> 2-Oxoglutarate + Ammonia + NADH + H+ (EC 1.4.1.2, 1.4.1.3, 1.4.1.14), encoded by TGME49_249390.
- L-Glutamate + H2O + NADP+ <=> H+ + Ammonia + NADPH + 2-Oxoglutarate in the inside. L-Glutamate + NADP+ + H2O <=> 2-Oxoglutarate + Ammonia + NADPH + H+ (EC 1.4.1.4, 1.4.1.3, 1.4.1.13), encoded by TGME49_293180.
- H+ + HCO3- <=> H2O + CO2 in the inside. HCO3- + H+ <=> CO2 + H2O (EC 4.2.1.1), encoded by TGME49_259950.
- Carbamate <=> Ammonia + CO2 in the inside. Carbamate <=> Ammonia + CO2 (EC 4.2.1.104, 3.5.1.110), no gene assigned.
- L-Glutamate + Ammonia + ATP <=> ADP + Orthophosphate + L-Glutamine in the inside. ATP + L-Glutamate + Ammonia <=> ADP + Orthophosphate + L-Glutamine (EC 6.3.1.2), encoded by TGME49_273490.